Pathway: O-Antigen repeat unit biosynthesis - Escherichia coli O145:H28 RM13516 (EHEC)
KEGG pathway ecoh00542
Organism: Escherichia coli O145:H28 RM13516 (EHEC) (Prokaryotes > Bacteria > Enterobacteria > Escherichia)
Genes are placed on KEGG's reference pathway by orthology. The organism may not use every step.
Class: Metabolism > Glycan biosynthesis and metabolism

O-antigen is a repetitive glycan polymer synthesized as the most variable part in the lipopolysaccharide (LPS) biosynthesis (map00541). Structural diversity of O-antigen repeat units results from genetic diversity as summarized here for completely sequenced Escherichia coli genomes, many of which are for pathogenic strains.

## Genes
- wbuB (ECRM13516_2619): Capsular polysaccharide synthesis enzyme Cap5L [K23189]
- ECRM13516_2625: hypothetical protein [K23191]
- rfe (ECRM13516_4629): Undecaprenyl-phosphate N-acetylglucosaminyl 1-phosphate transferase [K02851; EC 2.7.8.33, 2.7.8.35]
